Cardiolipin Biosynthesis CL(18:2(9Z,12Z)/20:3(11Z,14Z,17Z)/22:5(4Z,7Z,10Z,13Z,16Z)/20:2(11Z,14Z)) (PW249947)

Organism: Homo sapiens
Category: Metabolic

Reactions among these elements:
1. Dihydroxyacetone phosphate + NADH => Glycerol 3-phosphate + NAD; catalysed by Glycerol-3-phosphate dehydrogenase [NAD(+)], cytoplasmic (GPD1)
2. Linoleoyl-CoA + Glycerol 3-phosphate => Coenzyme A + LysoPA(18:2(9Z,12Z)/0:0); catalysed by Glycerol-3-phosphate acyltransferase (GPAM), glycerol-3-phosphate acyltransferase

Proteins:
Glycerol-3-phosphate dehydrogenase [NAD(+)], cytoplasmic (GPD1, P21695); 1-Acyl-sn-glycerol-3-phosphate acyltransferase epsilon (AGPAT5, Q9NUQ2); Phosphatidate cytidylyltransferase 2 (CDS2, O95674); CDP-diacylglycerol--glycerol-3-phosphate 3-phosphatidyltransferase, mitochondrial (PGS1, Q32NB8); Phosphatidylglycerophosphatase and protein-tyrosine phosphatase 1 (PTPMT1, Q8WUK0); Cardiolipin synthase (CRLS1, Q9UJA2); Glycerol-3-phosphate acyltransferase

Genes in the diagram:
GPAM

Metabolites:
Coenzyme A; Cytidine monophosphate; Cytidine triphosphate; Dihydroxyacetone phosphate; Eicosatrienoyl-CoA; Glycerol 3-phosphate; Hydrogen Ion; Linoleoyl-CoA; LysoPA(18:2(9Z,12Z)/0:0); NAD; NADH; PG(16:0/16:0); Phosphate; Pyrophosphate; Water

Description:
Cardiolipin (CL) is an important component of the inner mitochondrial membrane where it constitutes about 20% of the total lipid composition. It is essential for the optimal function of numerous enzymes that are involved in mitochondrial energy metabolism (Wikipedia). Cardiolipin biosynthesis occurs mainly in the mitochondria, but there also exists an alternative synthesis route for CDP-diacylglycerol that takes place in the endoplasmic reticulum. This second route may supplement this pathway. All membrane-localized enzymes are coloured dark green in the image. First, dihydroxyacetone phosphate (or glycerone phosphate) from glycolysis is used by the cytosolic enzyme glycerol-3-phosphate dehydrogenase [NAD(+)] to synthesize sn-glycerol 3-phosphate. Second, the mitochondrial outer membrane enzyme glycerol-3-phosphate acyltransferase esterifies an acyl-group to the sn-1 position of sn-glycerol 3-phosphate to form 1-acyl-sn-glycerol 3-phosphate (lysophosphatidic acid or LPA). Third, the enzyme 1-acyl-sn-glycerol-3-phosphate acyltransferase converts LPA into phosphatidic acid (PA or 1,2-diacyl-sn-glycerol 3-phosphate) by esterifying an acyl-group to the sn-2 position of the glycerol backbone. PA is then transferred to the inner mitochondrial membrane to continue cardiolipin synthesis. Fourth, magnesium-dependent phosphatidate cytidylyltransferase catalyzes the conversion of PA into CDP-diacylglycerol. Fifth, CDP-diacylglycerol--glycerol-3-phosphate 3-phosphatidyltransferase synthesizes phosphatidylglycerophosphate (PGP). Sixth, phosphatidylglycerophosphatase and protein-tyrosine phosphatase dephosphorylates PGP to form phosphatidylglycerol (PG). Last, cardiolipin synthase catalyzes the synthesis of cardiolipin by transferring a phosphatidyl group from a second CDP-diacylglycerol to PG. It requires a divalent metal cation cofactor.

References:
PMID 16678169, PMID 21173190, PMID 22409430, PMID 18238778